One subsystem of AGORA2 Erysipelotrichaceae bacterium 5 2 54FAA, a genome-scale metabolic model of Erysipelotrichaceae bacterium 5 2 54FAA, version 2.01: 5 reactions and 5 genes.

reaction | equation | compartment | EC | gene rule | PMID
glutamate racemase | D-Glutamate ⇌ L-glutamate | cytosol | 5.1.1.3 | 552396.3.peg.1547 | -
Glutamine Synthetase | ATP + L-glutamate + Ammonium → ADP + L-glutamine + H+ + phosphate | cytosol | 6.3.1.2 | 552396.3.peg.2585 | -
L-Glutamate:NADP+ oxidoreductase (transaminating) | 2 L-glutamate + NADP+ ⇌ 2-Oxoglutarate + L-glutamine + H+ + NADPH | cytosol | 1.4.1.13 | 552396.3.peg.1980 or 552396.3.peg.877 | -
glutamate dehydrogenase (NADP) | L-glutamate + H2O + NADP+ ⇌ 2-Oxoglutarate + H+ + NADPH + Ammonium | cytosol | 1.4.1.4 | 552396.3.peg.1202 | -
glutamate synthase (NADPH) | 2-Oxoglutarate + L-glutamine + H+ + NADPH → 2 L-glutamate + NADP+ | cytosol | 1.4.1.13 | 552396.3.peg.1980 and 552396.3.peg.877 | -

Genes: 552396.3.peg.2585, 552396.3.peg.1202, 552396.3.peg.1980, 552396.3.peg.877, 552396.3.peg.1547

Subsystem: Glutamate metabolism